One subsystem of KBase model GCF_000484535.1, a genome-scale metabolic model of Gloeobacter kilaueensis JS1: 43 reactions and 36 genes.
The model file names no subsystems; reactions are grouped by the subsystem or pathway that their identifiers have in BiGG, VMH, KEGG or MetaCyc, so a group may be only a fragment of its pathway.

1. Lead (Pb+2) ABC transporter
   H2O [cytosol] + ATP [cytosol] + Pb [cytosol] → ADP [cytosol] + Phosphate [cytosol] + H+ [cytosol] + Pb [extracellular space]
   Genes: GKIL_RS09860 and GKIL_RS09865 and GKIL_RS09980

2. oligopeptide-transporting ATPase, EC 3.6.3.23, 3.A.1.5.-
   H2O [cytosol] + ATP [cytosol] + L-alanylglycine [extracellular space] → ADP [cytosol] + Phosphate [cytosol] + H+ [cytosol] + L-alanylglycine [cytosol]
   Genes: GKIL_RS05470 or GKIL_RS05480 or GKIL_RS05475 or (GKIL_RS05490 and GKIL_RS19250)

3. Dipeptide transport via ABC system (ala-thr), EC 3.A.1.5.-
   H2O [cytosol] + ATP [cytosol] + ala-L-Thr-L [extracellular space] → ADP [cytosol] + Phosphate [cytosol] + H+ [cytosol] + ala-L-Thr-L [cytosol]
   Genes: GKIL_RS05470 or GKIL_RS05480 or GKIL_RS05475 or (GKIL_RS05490 and GKIL_RS19250)

4. phosphate ABC transporter permease protein
   PPi [cytosol] + H+ [cytosol] → PPi [extracellular space] + H+ [extracellular space]
   Genes: GKIL_RS21135

5. Dipeptide transport via ABC system (ala-glu), EC 3.A.1.5.-
   H2O [cytosol] + ATP [cytosol] + ala-L-glu-L [extracellular space] → ADP [cytosol] + Phosphate [cytosol] + H+ [cytosol] + ala-L-glu-L [cytosol]
   Genes: GKIL_RS05470 or GKIL_RS05480 or GKIL_RS05475 or (GKIL_RS05490 and GKIL_RS19250)

6. oligopeptide-transporting ATPase, EC 3.6.3.23, 3.A.1.5.-
   H2O [cytosol] + ATP [cytosol] + Cys-Gly [extracellular space] → ADP [cytosol] + Phosphate [cytosol] + H+ [cytosol] + Cys-Gly [cytosol]
   Genes: GKIL_RS05470 or GKIL_RS05480 or GKIL_RS05475 or (GKIL_RS05490 and GKIL_RS19250)

7. Ammonia transport via diffusion
   NH3 [extracellular space] ⇌ NH3 [cytosol]
   Genes: GKIL_RS02815 and GKIL_RS16755

8. hexanesulfonate transport via ABC system
   H2O [cytosol] + ATP [cytosol] + hexanesulfonate [extracellular space] → ADP [cytosol] + Phosphate [cytosol] + H+ [cytosol] + hexanesulfonate [cytosol]
   Genes: GKIL_RS21340 and GKIL_RS16225 and GKIL_RS21335 and GKIL_RS21345

9. oligopeptide-transporting ATPase, EC 3.6.3.23, 3.A.1.5.-
   H2O [cytosol] + ATP [cytosol] + Gly-Met [extracellular space] → ADP [cytosol] + Phosphate [cytosol] + H+ [cytosol] + Gly-Met [cytosol]
   Genes: GKIL_RS05470 or GKIL_RS05480 or GKIL_RS05475 or (GKIL_RS05490 and GKIL_RS19250)

10. cytochrome oxidase bo3 (ubiquinol-8: 2.5 protons)
   0.5 O2 [cytosol] + 2.5 H+ [cytosol] + Ubiquinol-8 [cytosol] → H2O [cytosol] + 2.5 H+ [extracellular space] + Ubiquinone-8 [cytosol]
   Genes: GKIL_RS00105

11. oligopeptide-transporting ATPase, EC 3.6.3.23, 3.A.1.5.-
   H2O [cytosol] + ATP [cytosol] + ala-L-asp-L [extracellular space] → ADP [cytosol] + Phosphate [cytosol] + H+ [cytosol] + ala-L-asp-L [cytosol]
   Genes: GKIL_RS05470 or GKIL_RS05480 or GKIL_RS05475 or (GKIL_RS05490 and GKIL_RS19250)

12. Gly-Phe ABC transporters, EC 3.A.1.5.-
   H2O [cytosol] + ATP [cytosol] + Gly-Phe [extracellular space] → ADP [cytosol] + Phosphate [cytosol] + H+ [cytosol] + Gly-Phe [cytosol]
   Genes: GKIL_RS05470 or GKIL_RS05480 or GKIL_RS05475 or (GKIL_RS05490 and GKIL_RS19250)

13. Gly-Cys ABC transporters, EC 3.A.1.5.-
   H2O [cytosol] + ATP [cytosol] + Gly-Cys [extracellular space] → ADP [cytosol] + Phosphate [cytosol] + H+ [cytosol] + Gly-Cys [cytosol]
   Genes: GKIL_RS05470 or GKIL_RS05480 or GKIL_RS05475 or (GKIL_RS05490 and GKIL_RS19250)

14. oligopeptide-transporting ATPase, EC 3.6.3.23, 3.A.1.5.-
   H2O [cytosol] + ATP [cytosol] + Gly-Gln [extracellular space] → ADP [cytosol] + Phosphate [cytosol] + H+ [cytosol] + Gly-Gln [cytosol]
   Genes: GKIL_RS05470 or GKIL_RS05480 or GKIL_RS05475 or (GKIL_RS05490 and GKIL_RS19250)

15. ATP phosphohydrolase (vitamin B12-importing), EC 3.6.3.33
   H2O [cytosol] + ATP [cytosol] + Vitamin B12r [extracellular space] → ADP [cytosol] + Phosphate [cytosol] + H+ [cytosol] + Vitamin B12r [cytosol]
   Genes: GKIL_RS00190 and GKIL_RS00195

16. Arsenate transporter
   Arsenate [cytosol] → Arsenate [extracellular space]
   Genes: GKIL_RS14580

17. Inorganic phosphate transporter, EC 2.A.20.-.-
   Phosphate [cytosol] + H+ [cytosol] → Phosphate [extracellular space] + H+ [extracellular space]
   Genes: GKIL_RS21135

18. Gly-Try ABC transporters, EC 3.A.1.5.-
   H2O [cytosol] + ATP [cytosol] + Gly-Tyr [extracellular space] → ADP [cytosol] + Phosphate [cytosol] + H+ [cytosol] + Gly-Tyr [cytosol]
   Genes: GKIL_RS05470 or GKIL_RS05480 or GKIL_RS05475 or (GKIL_RS05490 and GKIL_RS19250)

19. Proton sodium antiport
   H+ [cytosol] + Na+ [extracellular space] ⇌ H+ [extracellular space] + Na+ [cytosol]
   Genes: (GKIL_RS18875 and GKIL_RS02690 and GKIL_RS15850) or (GKIL_RS18875 and GKIL_RS02690 and GKIL_RS15850)

20. cobalt transport in/out via permease (no H+)
   Co2+ [cytosol] ⇌ Co2+ [extracellular space]
   Genes: GKIL_RS15295

21. chlorideion transport out via diffusion
   Cl- [cytosol] ⇌ Cl- [extracellular space]
   Genes: GKIL_RS07115

22. oligopeptide-transporting ATPase, EC 3.6.3.23, 3.A.1.5.-
   H2O [cytosol] + ATP [cytosol] + Ala-Leu [extracellular space] → ADP [cytosol] + Phosphate [cytosol] + H+ [cytosol] + Ala-Leu [cytosol]
   Genes: GKIL_RS05470 or GKIL_RS05480 or GKIL_RS05475 or (GKIL_RS05490 and GKIL_RS19250)

23. cysteate transport via ABC system
   H2O [cytosol] + ATP [cytosol] + L-Cysteate [extracellular space] → ADP [cytosol] + Phosphate [cytosol] + H+ [cytosol] + L-Cysteate [cytosol]
   Genes: GKIL_RS21345 and GKIL_RS16225 and GKIL_RS21335 and GKIL_RS21340

24. oligopeptide-transporting ATPase, EC 3.6.3.23
   H2O [cytosol] + ATP [cytosol] + gly-asp-L [extracellular space] → ADP [cytosol] + Phosphate [cytosol] + H+ [cytosol] + gly-asp-L [cytosol]
   Genes: GKIL_RS05470 or GKIL_RS05480 or GKIL_RS05475 or (GKIL_RS05490 and GKIL_RS19250)

25. MOPS transport via ABC system
   H2O [cytosol] + ATP [cytosol] + MOPS [extracellular space] → ADP [cytosol] + Phosphate [cytosol] + H+ [cytosol] + MOPS [cytosol]
   Genes: GKIL_RS21340 and GKIL_RS16225 and GKIL_RS21335 and GKIL_RS21345

26. Dipeptide transport via ABC system (gly-pro-L), EC 3.A.1.5.-
   H2O [cytosol] + ATP [cytosol] + gly-pro-L [extracellular space] → ADP [cytosol] + Phosphate [cytosol] + H+ [cytosol] + gly-pro-L [cytosol]
   Genes: GKIL_RS05470 or GKIL_RS05480 or GKIL_RS05475 or (GKIL_RS05490 and GKIL_RS19250)

27. sulfate transport in via proton symport, EC 2.A.53.-.-
   Sulfate [extracellular space] + H+ [extracellular space] ⇌ Sulfate [cytosol] + H+ [cytosol]
   Genes: GKIL_RS17935

28. cytochrome-c oxidase (H+/e- = 2), EC 1.9.3.1
   0.5 O2 [cytosol] + 6 H+ [cytosol] + 2 Cytochrome c2+ [cytosol] ⇌ H2O [cytosol] + 4 H+ [extracellular space] + 2 Cytochrome c3+ [cytosol]
   Genes: GKIL_RS14800 and GKIL_RS14810 and GKIL_RS14755 and GKIL_RS18965 and GKIL_RS13040 and GKIL_RS18955 and GKIL_RS14805 and GKIL_RS13035 and GKIL_RS18960 and GKIL_RS14750

29. Gly-Leu ABC transporters, EC 3.A.1.5.-
   H2O [cytosol] + ATP [cytosol] + Gly-Leu [extracellular space] → ADP [cytosol] + Phosphate [cytosol] + H+ [cytosol] + Gly-Leu [cytosol]
   Genes: GKIL_RS05470 or GKIL_RS05480 or GKIL_RS05475 or (GKIL_RS05490 and GKIL_RS19250)

30. Biotin ABC transporter
   H2O [cytosol] + ATP [cytosol] + BIOT [extracellular space] → ADP [cytosol] + Phosphate [cytosol] + H+ [cytosol] + BIOT [cytosol]
   Genes: GKIL_RS19100

31. O2 transport via diffusion
   O2 [extracellular space] ⇌ O2 [cytosol]

32. Vitamin ABC transport
   H2O [cytosol] + ATP [cytosol] + Vitamin B12 [extracellular space] → ADP [cytosol] + Phosphate [cytosol] + H+ [cytosol] + Vitamin B12 [cytosol]
   Genes: GKIL_RS00190 and GKIL_RS00195

33. Dipeptide transport via ABC system (gly-glu)
   H2O [cytosol] + ATP [cytosol] + gly-glu-L [extracellular space] → ADP [cytosol] + Phosphate [cytosol] + H+ [cytosol] + gly-glu-L [cytosol]
   Genes: GKIL_RS05470 or GKIL_RS05480 or GKIL_RS05475 or (GKIL_RS05490 and GKIL_RS19250)

34. oligopeptide-transporting ATPase, EC 3.6.3.23, 3.A.1.5.-
   H2O [cytosol] + ATP [cytosol] + Ala-Gln [extracellular space] → ADP [cytosol] + Phosphate [cytosol] + H+ [cytosol] + Ala-Gln [cytosol]
   Genes: GKIL_RS05470 or GKIL_RS05480 or GKIL_RS05475 or (GKIL_RS05490 and GKIL_RS19250)

35. Dipeptide transport via ABC system (met-ala), EC 3.A.1.5.-
   H2O [cytosol] + ATP [cytosol] + met-L-ala-L [extracellular space] → ADP [cytosol] + Phosphate [cytosol] + H+ [cytosol] + met-L-ala-L [cytosol]
   Genes: GKIL_RS05470 or GKIL_RS05480 or GKIL_RS05475 or (GKIL_RS05490 and GKIL_RS19250)

36. Dipeptide transport via ABC system (gly-asn), EC 3.A.1.5.-
   H2O [cytosol] + ATP [cytosol] + gly-asn-L [extracellular space] → ADP [cytosol] + Phosphate [cytosol] + H+ [cytosol] + gly-asn-L [cytosol]
   Genes: GKIL_RS05470 or GKIL_RS05480 or GKIL_RS05475 or (GKIL_RS05490 and GKIL_RS19250)

37. oligopeptide-transporting ATPase, EC 3.6.3.23, 3.A.1.5.-
   H2O [cytosol] + ATP [cytosol] + Ala-His [extracellular space] → ADP [cytosol] + Phosphate [cytosol] + H+ [cytosol] + Ala-His [cytosol]
   Genes: GKIL_RS05470 or GKIL_RS05480 or GKIL_RS05475 or (GKIL_RS05490 and GKIL_RS19250)

38. CO2 transporter via diffusion
   CO2 [extracellular space] ⇌ CO2 [cytosol]

39. ZN2t4
   Zn2+ [extracellular space] + H+ [cytosol] + K+ [cytosol] → Zn2+ [cytosol] + H+ [extracellular space] + K+ [extracellular space]

40. Copper transport via ABC system
   H2O [cytosol] + ATP [cytosol] + Cu2+ [extracellular space] → ADP [cytosol] + Phosphate [cytosol] + Cu2+ [cytosol] + H+ [cytosol]
   Genes: GKIL_RS09860 and GKIL_RS09865 and GKIL_RS09980

41. Copper-transporting ATPase, EC 3.6.3.-, 3.6.3.4, 3.A.3.-.-
   H2O [cytosol] + ATP [cytosol] + Cu2+ [cytosol] → ADP [cytosol] + Phosphate [cytosol] + Cu2+ [extracellular space] + H+ [cytosol]
   Genes: GKIL_RS09860 and GKIL_RS09865 and GKIL_RS09980

42. Mg2+-importing ATPase, EC 3.6.3.2, 7.2.2.m
   H2O [cytosol] + ATP [cytosol] + Mg [extracellular space] → ADP [cytosol] + Phosphate [cytosol] + H+ [cytosol] + Mg [cytosol]

43. magnesium transport in/out via permease (no H+), EC 1.A.35.-.-
   Mg [cytosol] ⇌ Mg [extracellular space]
   Genes: GKIL_RS15295

Subsystem: Transport